# Cardiolipin Biosynthesis CL(22:6(4Z,7Z,10Z,13Z,16Z,19Z)/16:1(9Z)/18:0/18:0) (SMP0317204)

Organism: Mus musculus
Category: Metabolite Pathway / Metabolic

## Summary
Cardiolipin (CL) is an important component of the inner mitochondrial membrane where it constitutes about 20% of the total lipid composition. It is essential for the optimal function of numerous enzymes that are involved in mitochondrial energy metabolism (Wikipedia). Cardiolipin biosynthesis occurs mainly in the mitochondria, but there also exists an alternative synthesis route for CDP-diacylglycerol that takes place in the endoplasmic reticulum. This second route may supplement this pathway. All membrane-localized enzymes are coloured dark green in the image. First, dihydroxyacetone phosphate (or glycerone phosphate) from glycolysis is used by the cytosolic enzyme glycerol-3-phosphate dehydrogenase [NAD(+)] to synthesize sn-glycerol 3-phosphate. Second, the mitochondrial outer membrane enzyme glycerol-3-phosphate acyltransferase esterifies an acyl-group to the sn-1 position of sn-glycerol 3-phosphate to form 1-acyl-sn-glycerol 3-phosphate (lysophosphatidic acid or LPA). Third, the enzyme 1-acyl-sn-glycerol-3-phosphate acyltransferase converts LPA into phosphatidic acid (PA or 1,2-diacyl-sn-glycerol 3-phosphate) by esterifying an acyl-group to the sn-2 position of the glycerol backbone. PA is then transferred to the inner mitochondrial membrane to continue cardiolipin synthesis. Fourth, magnesium-dependent phosphatidate cytidylyltransferase catalyzes the conversion of PA into CDP-diacylglycerol. Fifth, CDP-diacylglycerol--glycerol-3-phosphate 3-phosphatidyltransferase synthesizes phosphatidylglycerophosphate (PGP). Sixth, phosphatidylglycerophosphatase and protein-tyrosine phosphatase dephosphorylates PGP to form phosphatidylglycerol (PG). Last, cardiolipin synthase catalyzes the synthesis of cardiolipin by transferring a phosphatidyl group from a second CDP-diacylglycerol to PG. It requires a divalent metal cation cofactor.

## References
PMID 3027100, PMID 3755721, PMID 3015943, PMID 1721057, PMID 16682971, PMID 16141072